A KEGG organism pathway
Organism: Campylobacter lari CCUG 22395 (Prokaryotes > Bacteria > Campylobacterota > Campylobacter)
The steps and any description are KEGG's general ones. This genome's genes are matched to them by orthology.

## Interactions and regulation (reference wiring, genes placed by orthology)
Key: -> activation, -| inhibition, => induced expression, =| repressed expression, --- binding, -+- dissociation, ..> indirect effect, -/- lost interaction, ... state change.
cmeA/UPTC4110_0964 [acrA] --- cmeB
the complex of cmeA/UPTC4110_0964 [acrA] + cmeB --- UPTC4110_0963 [tolC]
lpxA -> KDO2-lipid A

## Genes
eptC (UPTC4110_0046): phosphoethanolamine transferase [K03760; EC 2.7.8.43]
amiA (UPTC4110_0629): N-acetylmuramoyl-L-alanine amidase [K01448; EC 3.5.1.28]
htrA (UPTC4110_0799): periplasmic heat shock serine protease HtrA, Do family [K04771; EC 3.4.21.107]
UPTC4110_0964: RND family efflux transporter, membrane fusion subunit [K03585]
cmeA (UPTC4110_1534): multidrug efflux system CmeABC, periplasmic fusion protein CmeA [K03585]
cmeB (UPTC4110_1535): multidrug efflux system CmeABC, inner membrane drug transporter CmeB [K18138]
UPTC4110_0963: type I secretion system, outer membrane protein, TolC family [K12340]
lpxA (UPTC4110_1377): UDP-N-acetylglucosamine acyltransferase [K00677; EC 2.3.1.129]

This pathway is Cationic antimicrobial peptide (CAMP) resistance - Campylobacter lari CCUG 22395.
KEGG pathway clq01503
Class: Human Diseases > Drug resistance: antimicrobial

Cationic antimicrobial peptides (CAMPs) play an important role in host defense against microbial infection and are key components of the innate immune response. These are found among all classes of life ranging from prokaryotes to humans. In addition to the natural peptides, thousands of synthetic variants have been produced. CAMPs weaken the integrity of the bacterial inner and outer membranes and subsequently kill bacterial cells. On the other hand, bacteria have developed a number of mechanisms against CAMPs. These resistance mechanisms include decreased affinity to CAMPs by substitution of anionic cell surface constituents with cationic molecules; biosynthesis and crosslinking of cell envelope components; external trapping mechanisms that bind or neutralize the CAMPs by direct secretion of proteins, or the release of CAMPs binding molecules from the host cell surface; membrane efflux pumps; and production of peptidases.
